Carbon metabolism - Weissella soli
KEGG pathway wso01200
Organism: Weissella soli (Prokaryotes > Bacteria > Bacilli > Weissella)
Genes are placed on KEGG's reference pathway by orthology. The organism may not use every step.
Only part of this genome's gene assignments is listed here.
Class: Pathway map

Carbon metabolism is the most basic aspect of life. This map presents an overall view of central carbon metabolism, where the number of carbons is shown for each compound denoted by a circle, excluding a cofactor (CoA, CoM, THF, or THMPT) that is replaced by an asterisk. The map contains carbon utilization pathways of glycolysis (map00010), pentose phosphate pathway (map00030), and citrate cycle (map00020), and six known carbon fixation pathways (map00710 and map00720) as well as some pathways of methane metabolism (map00680). The six carbon fixation pathways are: (1) reductive pentose phosphate cycle (Calvin cycle) in plants and cyanobacteria that perform oxygenic photosynthesis, (2) reductive citrate cycle in photosynthetic green sulfur bacteria and some chemolithoautotrophs, (3) 3-hydroxypropionate bi-cycle in photosynthetic green nonsulfur bacteria, two variants of 4-hydroxybutyrate pathways in Crenarchaeota called (4) hydroxypropionate-hydroxybutyrate cycle and (5) dicarboxylate-hydroxybutyrate cycle, and (6) reductive acetyl-CoA pathway in methanogenic bacteria.

Glycolysis, core module involving three-carbon compounds (module M00002, complete in this genome):
1) Glycerone phosphate <=> D-Glyceraldehyde 3-phosphate. D-Glyceraldehyde 3-phosphate <=> Glycerone phosphate (R01015, EC 5.3.1.1). Catalysed by triosephosphate isomerase (TIM): tpiA (WSWS_00449), WSWS_01240.
2) D-Glyceraldehyde 3-phosphate <=> 3-Phospho-D-glyceroyl phosphate. D-Glyceraldehyde 3-phosphate + Orthophosphate + NAD+ <=> 3-Phospho-D-glyceroyl phosphate + NADH + H+ (R01061, EC 1.2.1.12). Catalysed by glyceraldehyde 3-phosphate dehydrogenase (phosphorylating): gapA (WSWS_01231).
3) 3-Phospho-D-glyceroyl phosphate <=> 3-Phospho-D-glycerate. ATP + 3-Phospho-D-glycerate <=> ADP + 3-Phospho-D-glyceroyl phosphate (R01512, EC 2.7.2.3). Catalysed by phosphoglycerate kinase: WSWS_01230.
4) 3-Phospho-D-glycerate <=> 2-Phospho-D-glycerate. 2-Phospho-D-glycerate <=> 3-Phospho-D-glycerate (R01518, EC 5.4.2.11). Catalysed by 2,3-bisphosphoglycerate-dependent phosphoglycerate mutase: pgaM (WSWS_01338).
5) 2-Phospho-D-glycerate <=> Phosphoenolpyruvate. 2-Phospho-D-glycerate <=> Phosphoenolpyruvate + H2O (R00658, EC 4.2.1.11). Catalysed by enolase 1/2/3: WSWS_01239.
6) Phosphoenolpyruvate => Pyruvate. ATP + Pyruvate <=> ADP + Phosphoenolpyruvate (R00200, EC 2.7.1.40). Catalysed by pyruvate kinase: WSWS_00465.

Pentose phosphate pathway, oxidative phase, glucose-6P => ribulose-5P (module M00006, complete in this genome):
1) beta-D-Glucose 6-phosphate => D-Glucono-1,5-lactone 6-phosphate. beta-D-Glucose 6-phosphate + NADP+ <=> D-Glucono-1,5-lactone 6-phosphate + NADPH + H+ (R02736, EC 1.1.1.363, 1.1.1.49). Catalysed by glucose-6-phosphate 1-dehydrogenase: g6pD (WSWS_00185). Alternatively: beta-D-Glucose 6-phosphate + NAD+ <=> D-Glucono-1,5-lactone 6-phosphate + NADH + H+ (R10907, EC 1.1.1.363). Catalysed by glucose-6-phosphate 1-dehydrogenase: g6pD.
2) D-Glucono-1,5-lactone 6-phosphate => 6-Phospho-D-gluconate. D-Glucono-1,5-lactone 6-phosphate + H2O <=> 6-Phospho-D-gluconate (R02035, EC 3.1.1.31). Catalysed by 6-phosphogluconolactonase: WSWS_00854.
3) 6-Phospho-D-gluconate => D-Ribulose 5-phosphate. 6-Phospho-D-gluconate + NADP+ <=> D-Ribulose 5-phosphate + CO2 + NADPH + H+ (R01528, EC 1.1.1.44). Catalysed by 6-phosphogluconate dehydrogenase: gntZ (WSWS_00890), WSWS_01442. Alternatively: 6-Phospho-D-gluconate + NAD+ <=> D-Ribulose 5-phosphate + CO2 + NADH + H+ (R10221, EC 1.1.1.343). Catalysed by 6-phosphogluconate dehydrogenase: gntZ, WSWS_01442.

Pentose phosphate pathway, archaea, fructose-6P => ribose-5P (module M00580, complete in this genome):
1) D-Fructose 6-phosphate <=> D-arabino-Hex-3-ulose 6-phosphate. D-arabino-Hex-3-ulose 6-phosphate <=> D-Fructose 6-phosphate (R05339, EC 5.3.1.27). Catalysed by 6-phospho-3-hexuloisomerase: hxlB (WSWS_00758).
2) D-arabino-Hex-3-ulose 6-phosphate <=> D-Ribulose 5-phosphate. D-Ribulose 5-phosphate + Formaldehyde <=> D-arabino-Hex-3-ulose 6-phosphate (R05338, EC 4.1.2.43). Catalysed by 3-hexulose-6-phosphate synthase: hxlA (WSWS_00759).
3) D-Ribulose 5-phosphate <=> D-Ribose 5-phosphate. D-Ribose 5-phosphate <=> D-Ribulose 5-phosphate (R01056, EC 5.3.1.6). Catalysed by ribose 5-phosphate isomerase A: rpiA (WSWS_00004), WSWS_00317, WSWS_00448.

Phosphate acetyltransferase-acetate kinase pathway, acetyl-CoA => acetate (module M00579, complete in this genome):
1) Acetyl-CoA <=> Acetyl phosphate. Acetyl-CoA + Orthophosphate <=> CoA + Acetyl phosphate (R00230, EC 2.3.1.8). Catalysed by phosphate acetyltransferase: WSWS_00287.
2) Acetyl phosphate <=> Acetate. ATP + Acetate <=> ADP + Acetyl phosphate (R00315, EC 2.7.2.1). Catalysed by acetate kinase: ackA (WSWS_00408), WSWS_01158.

Glycolysis (Embden-Meyerhof pathway), glucose => pyruvate (module M00001, partly present):
1) alpha-D-Glucose => alpha-D-Glucose 6-phosphate. ATP + alpha-D-Glucose <=> ADP + alpha-D-Glucose 6-phosphate (R01786, EC 2.7.1.2). Catalysed by glucokinase: WSWS_01310.
2) alpha-D-Glucose 6-phosphate <=> D-Fructose 6-phosphate (R13199, EC 5.3.1.9). Catalysed by glucose-6-phosphate isomerase: WSWS_00757, WSWS_01262.
3) D-Fructose 6-phosphate => D-Fructose 1,6-bisphosphate. Reaction R00756 or R05805.
4) D-Fructose 1,6-bisphosphate <=> Glycerone phosphate + D-Glyceraldehyde 3-phosphate (R01068, EC 4.1.2.13). Catalysed by fructose-bisphosphate aldolase, class II: fbaA (WSWS_00530).
5) Glycerone phosphate <=> D-Glyceraldehyde 3-phosphate. Reaction R01015 (tpiA, WSWS_01240), as in step 1 of module M00002.
6) D-Glyceraldehyde 3-phosphate <=> 3-Phospho-D-glyceroyl phosphate. Reaction R01061 (gapA), as in step 2 of module M00002.
7) 3-Phospho-D-glyceroyl phosphate <=> 3-Phospho-D-glycerate. Reaction R01512 (WSWS_01230), as in step 3 of module M00002.
8) 3-Phospho-D-glycerate <=> 2-Phospho-D-glycerate. Reaction R01518 (pgaM), as in step 4 of module M00002.
9) 2-Phospho-D-glycerate <=> Phosphoenolpyruvate. Reaction R00658 (WSWS_01239), as in step 5 of module M00002.
10) Phosphoenolpyruvate => Pyruvate. Reaction R00200 (WSWS_00465), as in step 6 of module M00002.

Reductive pentose phosphate cycle (Calvin cycle) (module M00165, partly present):
1) CO2 + D-Ribulose 1,5-bisphosphate => 3-Phospho-D-glycerate. Reaction R00024.
2) 3-Phospho-D-glycerate <=> 3-Phospho-D-glyceroyl phosphate. Reaction R01512 (WSWS_01230), as in step 3 of module M00002.
3) 3-Phospho-D-glyceroyl phosphate <=> D-Glyceraldehyde 3-phosphate. Reaction R01061 (gapA), as in step 2 of module M00002.
4) D-Glyceraldehyde 3-phosphate <=> Glycerone phosphate. Reaction R01015 (tpiA, WSWS_01240), as in step 1 of module M00002.
5) D-Glyceraldehyde 3-phosphate + Glycerone phosphate <=> D-Fructose 1,6-bisphosphate. Reaction R01068 (fbaA), as in step 4 of module M00001.
6) D-Fructose 1,6-bisphosphate => D-Fructose 6-phosphate. Reaction R00762.
7) D-Fructose 6-phosphate + D-Glyceraldehyde 3-phosphate <=> D-Erythrose 4-phosphate + D-Xylulose 5-phosphate. Reaction R01067.
8) D-Erythrose 4-phosphate + Glycerone phosphate => Sedoheptulose 1,7-bisphosphate. Sedoheptulose 1,7-bisphosphate <=> Glycerone phosphate + D-Erythrose 4-phosphate (R01829, EC 4.1.2.13). Catalysed by fructose-bisphosphate aldolase, class II: fbaA.
9) From the product of step 7: D-Erythrose 4-phosphate + D-Fructose 6-phosphate <=> Sedoheptulose 7-phosphate + D-Glyceraldehyde 3-phosphate. Reaction R08575.
10) From the product of step 8: Sedoheptulose 1,7-bisphosphate => Sedoheptulose 7-phosphate. Reaction R01845.
11) Sedoheptulose 7-phosphate + D-Glyceraldehyde 3-phosphate <=> D-Ribose 5-phosphate + D-Xylulose 5-phosphate. Reaction R01641.
12) D-Ribose 5-phosphate <=> D-Ribulose 5-phosphate. Reaction R01056 (rpiA, WSWS_00317, WSWS_00448), as in step 3 of module M00580.
13) From the product of step 11: D-Xylulose 5-phosphate <=> D-Ribulose 5-phosphate. D-Ribulose 5-phosphate <=> D-Xylulose 5-phosphate (R01529, EC 5.1.3.1). Catalysed by ribulose-phosphate 3-epimerase: WSWS_01151.
14) D-Ribulose 5-phosphate => D-Ribulose 1,5-bisphosphate. Reaction R01523.

Further reactions:
* Acetyl-CoA => Malonyl-CoA. ATP + Acetyl-CoA + HCO3- <=> ADP + Orthophosphate + Malonyl-CoA (R00742, EC 6.4.1.2). Catalysed by acetyl-CoA carboxylase, biotin carboxylase subunit: accC (WSWS_00366); acetyl-CoA carboxylase carboxyl transferase subunit alpha: accA (WSWS_00368); acetyl-CoA carboxylase carboxyl transferase subunit beta: accD (WSWS_00367); acetyl-CoA carboxylase biotin carboxyl carrier protein: WSWS_00364.
* Phosphoenolpyruvate => Oxaloacetate. Orthophosphate + Oxaloacetate <=> H2O + Phosphoenolpyruvate + CO2 (R00345, EC 4.1.1.31). Catalysed by phosphoenolpyruvate carboxylase: WSWS_00789.
* Glycine => L-Serine. 5,10-Methylenetetrahydrofolate + Glycine + H2O <=> Tetrahydrofolate + L-Serine (R00945, EC 2.1.2.1). Catalysed by glycine hydroxymethyltransferase: glyA (WSWS_00054).
* Glycine => Ammonia. Glycine + Tetrahydrofolate + NAD+ <=> 5,10-Methylenetetrahydrofolate + Ammonia + CO2 + NADH + H+ (R01221, EC 1.4.1.27). Catalysed by dihydrolipoyl dehydrogenase: WSWS_00693.
* Formate + Tetrahydrofolate => 10-Formyltetrahydrofolate. Tetrahydrofolate + Formate + ATP <=> ADP + Orthophosphate + 10-Formyltetrahydrofolate (R00943, EC 6.3.4.3). Catalysed by formate--tetrahydrofolate ligase: WSWS_00402.
* 10-Formyltetrahydrofolate => 5,10-Methenyltetrahydrofolate. 5,10-Methenyltetrahydrofolate + H2O <=> 10-Formyltetrahydrofolate + H+ (R01655, EC 3.5.4.9). Catalysed by methylenetetrahydrofolate dehydrogenase (NADP+) / methenyltetrahydrofolate cyclohydrolase: folD (WSWS_01208).
* 5,10-Methenyltetrahydrofolate => 5,10-Methylenetetrahydrofolate. 5,10-Methylenetetrahydrofolate + NADP+ <=> 5,10-Methenyltetrahydrofolate + NADPH (R01220, EC 1.5.1.5). Catalysed by methylenetetrahydrofolate dehydrogenase (NADP+) / methenyltetrahydrofolate cyclohydrolase: folD.
* 2-Dehydro-3-deoxy-D-gluconate => 2-Dehydro-3-deoxy-6-phospho-D-gluconate. ATP + 2-Dehydro-3-deoxy-D-gluconate <=> ADP + 2-Dehydro-3-deoxy-6-phospho-D-gluconate (R01541, EC 2.7.1.45). Catalysed by 2-dehydro-3-deoxygluconokinase: WSWS_00412.
* Dihydrolipoylprotein => Lipoylprotein. Dihydrolipoylprotein + NAD+ <=> Lipoylprotein + NADH + H+ (R03815, EC 1.8.1.4). Catalysed by dihydrolipoyl dehydrogenase: WSWS_00693.
* 3-Phospho-D-glycerate => 3-Phosphonooxypyruvate. 3-Phospho-D-glycerate + NAD+ <=> 3-Phosphonooxypyruvate + NADH + H+ (R01513, EC 1.1.1.95). Catalysed by D-3-phosphoglycerate dehydrogenase / 2-oxoglutarate reductase: serA (WSWS_00413).
* D-Ribose 5-phosphate <=> 5-Phospho-alpha-D-ribose 1-diphosphate. ATP + D-Ribose 5-phosphate <=> AMP + 5-Phospho-alpha-D-ribose 1-diphosphate (R01049, EC 2.7.6.1). Catalysed by ribose-phosphate pyrophosphokinase: prpS (WSWS_00188), WSWS_00900.
* Pyruvate => Acetyl-CoA. Pyruvate + CoA + NAD+ <=> Acetyl-CoA + CO2 + NADH + H+ (R00209, EC 1.2.1.104). Catalysed by pyruvate dehydrogenase E1 component subunit alpha: pdhA (WSWS_00690); pyruvate dehydrogenase E1 component subunit beta: pdhB (WSWS_00691); dihydrolipoyl dehydrogenase: WSWS_00693; pyruvate dehydrogenase E2 component (dihydrolipoyllysine-residue acetyltransferase): dlaT (WSWS_00692).
* 2-Oxoglutarate => Succinyl-CoA. 2-Oxoglutarate + CoA + NAD+ <=> Succinyl-CoA + CO2 + NADH + H+ (R08549, EC 1.2.1.105). Catalysed by dihydrolipoyl dehydrogenase: WSWS_00693.
* alpha-D-Glucose 6-phosphate <=> beta-D-Fructose 6-phosphate (R02740, EC 5.3.1.9). Catalysed by glucose-6-phosphate isomerase: WSWS_00757, WSWS_01262.
* D-Gluconic acid => 6-Phospho-D-gluconate. ATP + D-Gluconic acid <=> ADP + 6-Phospho-D-gluconate (R01737, EC 2.7.1.12). Catalysed by gluconokinase: WSWS_01112.

Modules complete in this genome:
* Glycolysis, core module involving three-carbon compounds (M00002)
* PRPP biosynthesis, ribose-5P => PRPP (M00005)
* Pentose phosphate pathway, oxidative phase, glucose-6P => ribulose-5P (M00006)
* Phosphate acetyltransferase-acetate kinase pathway, acetyl-CoA => acetate (M00579)
* Pentose phosphate pathway, archaea, fructose-6P => ribose-5P (M00580)
* Pyruvate oxidation, pyruvate => acetyl-CoA (M00307)
